Lactobacillus plantarum strain MPL16 (Tjmoutinho/Lactobacillus): Pantothenate and CoA biosynthesis
Organism: Lactiplantibacillus plantarum
11 reactions and 7 genes.
The model file names no subsystems; reactions are grouped by the subsystem or pathway that their identifiers have in BiGG, VMH, KEGG or MetaCyc, so a group may be only a fragment of its pathway.

reaction | equation | compartment | EC | gene rule | PMID
ATP:pantothenate 4'-phosphotransferase | ATP + PAN ⇌ ADP + H+ + 4-phosphopantothenate | cytosol | 2.7.1.33 | 1590_._267_._peg_._1146 or 1590_._267_._peg_._1146 | -
(R)-4'-Phosphopantothenate:L-cysteine ligase | CTP + L-Cysteine + 4-phosphopantothenate → PPi + CMP + 2 H+ + (R)-4'-Phosphopantothenoyl-L-cysteine | cytosol | 6.3.2.5 | 1590_._267_._peg_._2879 | -
ATP:pantothenate 4'-phosphotransferase | ATP + N-Pantothenoylcysteine ⇌ ADP + H+ + (R)-4'-Phosphopantothenoyl-L-cysteine | cytosol | 2.7.1.33 | 1590_._267_._peg_._1146 | -
N-[(R)-4'-Phosphopantothenoyl]-L-cysteine carboxy-lyase | H+ + (R)-4'-Phosphopantothenoyl-L-cysteine → CO2 + Phosphopantetheine | cytosol | 4.1.1.36 | 1590_._267_._peg_._2879 and 1590_._267_._peg_._2879 | -
ATP:pantetheine-4'-phosphate adenylyltransferase | ATP + Phosphopantetheine ⇌ PPi + Dephospho-CoA | cytosol | 2.7.7.3 | 1590_._267_._peg_._7 | -
ATP:dephospho-CoA 3'-phosphotransferase | ATP + Dephospho-CoA → ADP + CoA + H+ | cytosol | 2.7.1.24 | 1590_._267_._peg_._2773 | -
ATP:pantothenate 4'-phosphotransferase | ATP + Pantetheine ⇌ ADP + H+ + Phosphopantetheine | cytosol | 2.7.1.33, 2.7.1.34 | 1590_._267_._peg_._1146 | -
(R)-4'-Phosphopantothenate:L-cysteine ligase | ATP + L-Cysteine + 4-phosphopantothenate → PPi + AMP + 2 H+ + (R)-4'-Phosphopantothenoyl-L-cysteine | cytosol | 6.3.2.5, 6.3.2.51 | 1590_._267_._peg_._2879 | -
(R)-Pantoate:NADP+ 2-oxidoreductase | NADP + Pantoate ⇌ NADPH + H+ + 2-Dehydropantoate | cytosol | 1.1.1.169 | (1590_._267_._peg_._240 or 1590_._267_._peg_._502) or (1590_._267_._peg_._240 or 1590_._267_._peg_._502) | -
5,10-Methylenetetrahydrofolate:3-methyl-2-oxobutanoate hydroxymethyltransferase | H2O + 3-Methyl-2-oxobutanoate + 5-10-Methylenetetrahydrofolate ⇌ Tetrahydrofolate + 2-Dehydropantoate | cytosol | 2.1.2.11 | 1590_._267_._peg_._568 | -
CoA:apo-[acyl-carrier-protein] pantetheinephosphotransferase | CoA + apo-ACP → Adenosine 3-5-bisphosphate + ACP | cytosol | 2.7.8.-, 2.7.8.7 | - | -